658665.0 (lanl/friendlyNets): Fructose and mannose metabolism
Organism: Dorea sp. D27
9 reactions and 18 genes.
The model file names no subsystems; reactions are grouped by the subsystem or pathway that their identifiers have in BiGG, VMH, KEGG or MetaCyc, so a group may be only a fragment of its pathway.

- GDP-mannose => H2O + GDP-4-dehydro-D-rhamnose in the cytosol. GDP-mannose 4,6-hydro-lyase (GDP-4-dehydro-6-deoxy-D-mannose-forming) (EC 4.2.1.47), encoded by WP_049728975.1.
- ATP + D-fructose-1-phosphate => ADP + H+ + D-fructose-1,6-bisphosphate in the cytosol. ATP:D-fructose-1-phosphate 6-phosphotransferase (EC 2.7.1.56), encoded by WP_049728772.1 or WP_049728907.1 or WP_049729308.1.
- L-Rhamnulose + ATP => L-Rhamnulose 1-phosphate + ADP + H+ in the cytosol. ATP:L-rhamnulose 1-phosphotransferase (EC 2.7.1.5), encoded by WP_049728898.1.
- L-Rhamnulose 1-phosphate <=> L-Lactaldehyde + Glycerone-phosphate in the cytosol. L-Rhamnulose-1-phosphate lactaldehyde-lyase (EC 4.1.2.19), encoded by WP_049728768.1.
- D-fructose-1-phosphate <=> D-Glyceraldehyde + Glycerone-phosphate in the cytosol. D-Fructose 1-phosphate D-glyceraldehyde-3-phosphate-lyase (EC 4.1.2.13), encoded by WP_049728860.1 or WP_049728935.1 or WP_049728912.1.
- Sorbitol 6-phosphate + NAD <=> NADH + H+ + D-fructose-6-phosphate in the cytosol. D-sorbitol-6-phosphate:NAD 2-oxidoreductase (EC 1.1.1.140), encoded by WP_049728584.1.
- Sorbitol + NAD <=> NADH + H+ + D-Fructose in the cytosol. D-Glucitol:NAD+ 2-oxidoreductase (EC 1.1.1.124, 1.1.1.138, 1.1.1.14), encoded by WP_049728883.1 or WP_049728747.1 or WP_049729427.1 or WP_198146213.1 or WP_049728774.1.
- L-Fucose <=> L-Fuculose in the cytosol. L-fucose aldose-ketose-isomerase (EC 5.3.1.25, 5.3.1.3), encoded by WP_049728760.1 or WP_049728752.1.
- L-Fuculose + ATP => L-Fuculose1-phosphate + ADP + H+ in the cytosol. ATP:L-fuculose 1-phosphotransferase (EC 2.7.1.51), encoded by WP_049728769.1.

Genes: WP_049728975.1, WP_049728769.1, WP_049728772.1, WP_049728907.1, WP_049729308.1, WP_049728898.1, WP_049728584.1, WP_049728860.1, WP_049728935.1, WP_049728912.1, WP_049728883.1, WP_049728747.1, WP_049729427.1, WP_198146213.1, WP_049728774.1, WP_049728760.1, WP_049728752.1, WP_049728768.1